Phaseolus_vulgaris_SEED_model (dengxiao01/model_contorl): C4 photosynthetic carbon assimilation cycle, NAD-ME type
Organism: Phaseolus vulgaris
4 reactions.
The model file names no subsystems; reactions are grouped by the subsystem or pathway that their identifiers have in BiGG, VMH, KEGG or MetaCyc, so a group may be only a fragment of its pathway.

1. L-alanine transport via diffusion (extracellular to periplasm)
   L-Alanine [stroma_0] ⇌ L-Alanine [cytosol_0]
   Genes: unknown gene

2. L-aspartate transport via diffusion (extracellular to periplasm)
   L-Aspartate [stroma_0] ⇌ L-Aspartate [cytosol_0]
   Genes: unknown gene

3. L-aspartate transport via diffusion (extracellular to periplasm)
   L-Aspartate [mitochondria_0] ⇌ L-Aspartate [cytosol_0]
   Genes: unknown gene

4. L-aspartate transport via diffusion (extracellular to periplasm)
   L-Aspartate [peroxisome_0] ⇌ L-Aspartate [cytosol_0]
   Genes: unknown gene